One subsystem of Path2Models BMID000000142792, a genome-scale metabolic model of Chlamydia trachomatis L1/224: 9 reactions and 10 genes.
The model assigns no subsystems; reactions are grouped by the KEGG pathway of their KEGG reaction, so a group may be only a fragment of its pathway. Arrows are two-way because the pipeline did not curate directions.

1. alpha-D-Glucose 6-phosphate ketol-isomerase, EC 5.3.1.9
   beta-D-fructofuranose 6-phosphate(2-) <=> alpha-D-glucose 6-phosphate(2-)  (intracellular)
   Genes: L1224_00392 or MetaCyc_GJU4_399_MONOMER
   KEGG R02740

2. alpha-D-Glucose 1-phosphate 1,6-phosphomutase, EC 5.4.2.10, 5.4.2.2, 5.4.2.5, 5.4.2.6, 5.4.2.8
   alpha-D-glucose 6-phosphate(2-) <=> alpha-D-glucose 1-phosphate(2-)  (intracellular)
   Genes: MetaCyc_GJU4_309_MONOMER
   KEGG R00959

3. ATP:alpha-D-glucose-1-phosphate adenylyltransferase, EC 2.7.7.27
   H(+) + ATP + alpha-D-glucose 1-phosphate(2-) <=> diphosphate(3-) + ADP-D-glucose  (intracellular)
   Genes: L1224_00514 or MetaCyc_GJU4_519_MONOMER
   KEGG R00948

4. ADP-glucose:1,4-alpha-D-glucan 4-alpha-D-glucosyltransferase, EC 2.4.1.21
   linear maltodextrin + ADP <=> ADP-D-glucose + linear maltodextrin  (intracellular)
   Genes: L1224_00847
   KEGG R02421, R06049

5. 1,4-alpha-D-Glucan:1,4-alpha-D-glucan 6-alpha-D-(1,4-alpha-D-glucano)-transferase, EC 2.4.1.18
   linear maltodextrin <=> starch  (intracellular)
   Genes: L1224_00926
   KEGG R02110, R06186

6. 1,4-alpha-D-Glucan:orthophosphate alpha-D-glucosyltransferase, EC 2.4.1.1
   linear maltodextrin + alpha-D-glucose 1-phosphate(2-) <=> starch + phosphate  (intracellular)
   Genes: L1224_00253
   KEGG R02111, R06185

7. R09995
   alpha,alpha-trehalose <=> starch  (intracellular)
   Genes: L1224_00044
   KEGG R09995

8. 1,4-alpha-D-Glucan:1,4-alpha-D-glucan 4-alpha-D-glycosyltransferase, EC 2.4.1.25
   maltose <=> D-glucopyranose + linear maltodextrin  (intracellular)
   Genes: L1224_00088
   KEGG R05196, R06069

9. maltose glucohydrolase, EC 3.2.1.20
   maltose + H2O <=> 2 alpha-D-glucose  (intracellular)
   Genes: L1224_00088
   KEGG R00028, R06084

Genes: L1224_00392, MetaCyc_GJU4_399_MONOMER, L1224_00514, MetaCyc_GJU4_519_MONOMER, L1224_00926, L1224_00253, L1224_00088, L1224_00847, L1224_00044, MetaCyc_GJU4_309_MONOMER

Subsystem: Starch and sucrose metabolism